AGORA2 Bacillus pseudomycoides Rock3 17: Transport, extracellular (part 1 of 2)
Organism: Bacillus pseudomycoides Rock3 17
186 reactions and 203 genes.

1. 2-Hydroxyphenylacetate transport in via proton symport reversible
   2-Hydroxyphenylacetate [extracellular space] + H+ [extracellular space] ⇌ 2-Hydroxyphenylacetate [cytosol] + H+ [cytosol]

2. 2-Oxobutanoate transport via proton symport, reversible
   2-Oxobutanoate [extracellular space] + H+ [extracellular space] ⇌ 2-Oxobutanoate [cytosol] + H+ [cytosol]

3. 3-Hydroxyphenylacetate transport in via proton symport reversible
   3-Hydroxyphenylacetate [extracellular space] + H+ [extracellular space] ⇌ 3-Hydroxyphenylacetate [cytosol] + H+ [cytosol]

4. (3,4-dihydroxyphenyl)acetate transport in via proton symport reversible
   (3,4-dihydroxyphenyl)acetate [extracellular space] + H+ [extracellular space] ⇌ (3,4-dihydroxyphenyl)acetate [cytosol] + H+ [cytosol]

5. Transport of 4-Aminobutyrate  via Proton Symport, Reversible
   4-Aminobutanoate [extracellular space] + H+ [extracellular space] ⇌ 4-Aminobutanoate [cytosol] + H+ [cytosol]
   Genes: Bacillus_pseudomycoides_Rock3_17__.RAST.CDS.805

6. Acetaldehyde Reversible Transport
   Acetaldehyde [extracellular space] ⇌ Acetaldehyde [cytosol]

7. N-acetylglucosamine transport via proton symport irreversible
   N-acetyl-D-glucosamine [extracellular space] + H+ [extracellular space] → N-acetyl-D-glucosamine [cytosol] + H+ [cytosol]

8. N-Acetyl-D-glucosamine transport via PEP:Pyr PTS, EC 2.7.1.69
   N-acetyl-D-glucosamine [extracellular space] + Phosphoenolpyruvate [cytosol] → N-acetyl-D-glucosamine 6-phosphate(2-) [cytosol] + Pyruvate [cytosol]
   Genes: Bacillus_pseudomycoides_Rock3_17__.RAST.CDS.3597 and unknown gene and Bacillus_pseudomycoides_Rock3_17__.RAST.CDS.431 and Bacillus_pseudomycoides_Rock3_17__.RAST.CDS.431

9. Transport of Pyruvate Reversible via Proton Symport
   H+ [extracellular space] + Pyruvate [extracellular space] ⇌ H+ [cytosol] + Pyruvate [cytosol]

10. R acetoin diffusion
   (R)-Acetoin [extracellular space] ⇌ (R)-Acetoin [cytosol]

11. acetate transporter
   Acetate [extracellular space] ⇌ Acetate [cytosol]

12. Adenosine Transport Cnt3
   Adenosine [extracellular space] + H+ [extracellular space] ⇌ Adenosine [cytosol] + H+ [cytosol]
   Genes: Bacillus_pseudomycoides_Rock3_17__.RAST.CDS.4398 or Bacillus_pseudomycoides_Rock3_17__.RAST.CDS.567 or Bacillus_pseudomycoides_Rock3_17__.RAST.CDS.4397

13. Adenosylcobalamin transport via ABC system
   Adenosylcobalamin [extracellular space] + ATP [cytosol] + H2O [cytosol] → Adenosylcobalamin [cytosol] + ADP [cytosol] + H+ [cytosol] + phosphate [cytosol]
   Genes: 526999.3.4529_54.peg

14. L-alanyl-L-aspartate transport via ABC system
   L-alanyl-L-aspartate [extracellular space] + ATP [cytosol] + H2O [cytosol] → ADP [cytosol] + L-alanyl-L-aspartate [cytosol] + H+ [cytosol] + phosphate [cytosol]
   Genes: (Bacillus_pseudomycoides_Rock3_17__.RAST.CDS.990 or Bacillus_pseudomycoides_Rock3_17__.RAST.CDS.212) or (Bacillus_pseudomycoides_Rock3_17__.RAST.CDS.988 or Bacillus_pseudomycoides_Rock3_17__.RAST.CDS.722 or Bacillus_pseudomycoides_Rock3_17__.RAST.CDS.4324 or Bacillus_pseudomycoides_Rock3_17__.RAST.CDS.6112 or Bacillus_pseudomycoides_Rock3_17__.RAST.CDS.1836) or (Bacillus_pseudomycoides_Rock3_17__.RAST.CDS.211 or Bacillus_pseudomycoides_Rock3_17__.RAST.CDS.989) or (Bacillus_pseudomycoides_Rock3_17__.RAST.CDS.175 or Bacillus_pseudomycoides_Rock3_17__.RAST.CDS.993 or Bacillus_pseudomycoides_Rock3_17__.RAST.CDS.5238 or Bacillus_pseudomycoides_Rock3_17__.RAST.CDS.3008 or Bacillus_pseudomycoides_Rock3_17__.RAST.CDS.208 or Bacillus_pseudomycoides_Rock3_17__.RAST.CDS.1611 or Bacillus_pseudomycoides_Rock3_17__.RAST.CDS.757 or Bacillus_pseudomycoides_Rock3_17__.RAST.CDS.173 or Bacillus_pseudomycoides_Rock3_17__.RAST.CDS.1779 or Bacillus_pseudomycoides_Rock3_17__.RAST.CDS.3009 or Bacillus_pseudomycoides_Rock3_17__.RAST.CDS.3007 or Bacillus_pseudomycoides_Rock3_17__.RAST.CDS.2487 or Bacillus_pseudomycoides_Rock3_17__.RAST.CDS.986 or Bacillus_pseudomycoides_Rock3_17__.RAST.CDS.2402)

15. L-alanyl-L-glutamine transport via ABC system
   L-alanyl-L-glutamine [extracellular space] + ATP [cytosol] + H2O [cytosol] → ADP [cytosol] + L-alanyl-L-glutamine [cytosol] + H+ [cytosol] + phosphate [cytosol]
   Genes: (Bacillus_pseudomycoides_Rock3_17__.RAST.CDS.212 or Bacillus_pseudomycoides_Rock3_17__.RAST.CDS.990) or (Bacillus_pseudomycoides_Rock3_17__.RAST.CDS.1836 or Bacillus_pseudomycoides_Rock3_17__.RAST.CDS.4324 or Bacillus_pseudomycoides_Rock3_17__.RAST.CDS.6112 or Bacillus_pseudomycoides_Rock3_17__.RAST.CDS.722 or Bacillus_pseudomycoides_Rock3_17__.RAST.CDS.988) or (Bacillus_pseudomycoides_Rock3_17__.RAST.CDS.989 or Bacillus_pseudomycoides_Rock3_17__.RAST.CDS.211) or (Bacillus_pseudomycoides_Rock3_17__.RAST.CDS.3007 or Bacillus_pseudomycoides_Rock3_17__.RAST.CDS.2487 or Bacillus_pseudomycoides_Rock3_17__.RAST.CDS.986 or Bacillus_pseudomycoides_Rock3_17__.RAST.CDS.2402 or Bacillus_pseudomycoides_Rock3_17__.RAST.CDS.3009 or Bacillus_pseudomycoides_Rock3_17__.RAST.CDS.993 or Bacillus_pseudomycoides_Rock3_17__.RAST.CDS.5238 or Bacillus_pseudomycoides_Rock3_17__.RAST.CDS.208 or Bacillus_pseudomycoides_Rock3_17__.RAST.CDS.3008 or Bacillus_pseudomycoides_Rock3_17__.RAST.CDS.175 or Bacillus_pseudomycoides_Rock3_17__.RAST.CDS.173 or Bacillus_pseudomycoides_Rock3_17__.RAST.CDS.1779 or Bacillus_pseudomycoides_Rock3_17__.RAST.CDS.1611 or Bacillus_pseudomycoides_Rock3_17__.RAST.CDS.757)

16. L-alanyl-L-glutamate transport via ABC system
   L-alanyl-L-glutamate [extracellular space] + ATP [cytosol] + H2O [cytosol] → ADP [cytosol] + L-alanyl-L-glutamate [cytosol] + H+ [cytosol] + phosphate [cytosol]
   Genes: (Bacillus_pseudomycoides_Rock3_17__.RAST.CDS.212 or Bacillus_pseudomycoides_Rock3_17__.RAST.CDS.990) or (Bacillus_pseudomycoides_Rock3_17__.RAST.CDS.6112 or Bacillus_pseudomycoides_Rock3_17__.RAST.CDS.4324 or Bacillus_pseudomycoides_Rock3_17__.RAST.CDS.1836 or Bacillus_pseudomycoides_Rock3_17__.RAST.CDS.988 or Bacillus_pseudomycoides_Rock3_17__.RAST.CDS.722) or (Bacillus_pseudomycoides_Rock3_17__.RAST.CDS.211 or Bacillus_pseudomycoides_Rock3_17__.RAST.CDS.989) or (Bacillus_pseudomycoides_Rock3_17__.RAST.CDS.3009 or Bacillus_pseudomycoides_Rock3_17__.RAST.CDS.2402 or Bacillus_pseudomycoides_Rock3_17__.RAST.CDS.3007 or Bacillus_pseudomycoides_Rock3_17__.RAST.CDS.986 or Bacillus_pseudomycoides_Rock3_17__.RAST.CDS.2487 or Bacillus_pseudomycoides_Rock3_17__.RAST.CDS.175 or Bacillus_pseudomycoides_Rock3_17__.RAST.CDS.208 or Bacillus_pseudomycoides_Rock3_17__.RAST.CDS.5238 or Bacillus_pseudomycoides_Rock3_17__.RAST.CDS.3008 or Bacillus_pseudomycoides_Rock3_17__.RAST.CDS.993 or Bacillus_pseudomycoides_Rock3_17__.RAST.CDS.757 or Bacillus_pseudomycoides_Rock3_17__.RAST.CDS.1611 or Bacillus_pseudomycoides_Rock3_17__.RAST.CDS.1779 or Bacillus_pseudomycoides_Rock3_17__.RAST.CDS.173)

17. L-alanylglycine transport via ABC system
   L-alanylglycine [extracellular space] + ATP [cytosol] + H2O [cytosol] → ADP [cytosol] + L-alanylglycine [cytosol] + H+ [cytosol] + phosphate [cytosol]
   Genes: (Bacillus_pseudomycoides_Rock3_17__.RAST.CDS.212 or Bacillus_pseudomycoides_Rock3_17__.RAST.CDS.990) or (Bacillus_pseudomycoides_Rock3_17__.RAST.CDS.1836 or Bacillus_pseudomycoides_Rock3_17__.RAST.CDS.4324 or Bacillus_pseudomycoides_Rock3_17__.RAST.CDS.6112 or Bacillus_pseudomycoides_Rock3_17__.RAST.CDS.722 or Bacillus_pseudomycoides_Rock3_17__.RAST.CDS.988) or (Bacillus_pseudomycoides_Rock3_17__.RAST.CDS.989 or Bacillus_pseudomycoides_Rock3_17__.RAST.CDS.211) or (Bacillus_pseudomycoides_Rock3_17__.RAST.CDS.175 or Bacillus_pseudomycoides_Rock3_17__.RAST.CDS.993 or Bacillus_pseudomycoides_Rock3_17__.RAST.CDS.3008 or Bacillus_pseudomycoides_Rock3_17__.RAST.CDS.5238 or Bacillus_pseudomycoides_Rock3_17__.RAST.CDS.208 or Bacillus_pseudomycoides_Rock3_17__.RAST.CDS.1611 or Bacillus_pseudomycoides_Rock3_17__.RAST.CDS.757 or Bacillus_pseudomycoides_Rock3_17__.RAST.CDS.1779 or Bacillus_pseudomycoides_Rock3_17__.RAST.CDS.173 or Bacillus_pseudomycoides_Rock3_17__.RAST.CDS.3009 or Bacillus_pseudomycoides_Rock3_17__.RAST.CDS.3007 or Bacillus_pseudomycoides_Rock3_17__.RAST.CDS.986 or Bacillus_pseudomycoides_Rock3_17__.RAST.CDS.2487 or Bacillus_pseudomycoides_Rock3_17__.RAST.CDS.2402)

18. L-alanyl-L-histidine transport via ABC system
   L-alanyl-L-histidine [extracellular space] + ATP [cytosol] + H2O [cytosol] → ADP [cytosol] + L-alanyl-L-histidine [cytosol] + H+ [cytosol] + phosphate [cytosol]
   Genes: (Bacillus_pseudomycoides_Rock3_17__.RAST.CDS.212 or Bacillus_pseudomycoides_Rock3_17__.RAST.CDS.990) or (Bacillus_pseudomycoides_Rock3_17__.RAST.CDS.1836 or Bacillus_pseudomycoides_Rock3_17__.RAST.CDS.4324 or Bacillus_pseudomycoides_Rock3_17__.RAST.CDS.6112 or Bacillus_pseudomycoides_Rock3_17__.RAST.CDS.722 or Bacillus_pseudomycoides_Rock3_17__.RAST.CDS.988) or (Bacillus_pseudomycoides_Rock3_17__.RAST.CDS.989 or Bacillus_pseudomycoides_Rock3_17__.RAST.CDS.211) or (Bacillus_pseudomycoides_Rock3_17__.RAST.CDS.3009 or Bacillus_pseudomycoides_Rock3_17__.RAST.CDS.986 or Bacillus_pseudomycoides_Rock3_17__.RAST.CDS.3007 or Bacillus_pseudomycoides_Rock3_17__.RAST.CDS.2487 or Bacillus_pseudomycoides_Rock3_17__.RAST.CDS.2402 or Bacillus_pseudomycoides_Rock3_17__.RAST.CDS.1611 or Bacillus_pseudomycoides_Rock3_17__.RAST.CDS.757 or Bacillus_pseudomycoides_Rock3_17__.RAST.CDS.173 or Bacillus_pseudomycoides_Rock3_17__.RAST.CDS.1779 or Bacillus_pseudomycoides_Rock3_17__.RAST.CDS.175 or Bacillus_pseudomycoides_Rock3_17__.RAST.CDS.993 or Bacillus_pseudomycoides_Rock3_17__.RAST.CDS.5238 or Bacillus_pseudomycoides_Rock3_17__.RAST.CDS.3008 or Bacillus_pseudomycoides_Rock3_17__.RAST.CDS.208)

19. L-alanyl-L-leucine transport via ABC system
   L-alanyl-L-leucine [extracellular space] + ATP [cytosol] + H2O [cytosol] → ADP [cytosol] + L-alanyl-L-leucine [cytosol] + H+ [cytosol] + phosphate [cytosol]
   Genes: (Bacillus_pseudomycoides_Rock3_17__.RAST.CDS.990 or Bacillus_pseudomycoides_Rock3_17__.RAST.CDS.212) or (Bacillus_pseudomycoides_Rock3_17__.RAST.CDS.722 or Bacillus_pseudomycoides_Rock3_17__.RAST.CDS.988 or Bacillus_pseudomycoides_Rock3_17__.RAST.CDS.1836 or Bacillus_pseudomycoides_Rock3_17__.RAST.CDS.4324 or Bacillus_pseudomycoides_Rock3_17__.RAST.CDS.6112) or (Bacillus_pseudomycoides_Rock3_17__.RAST.CDS.211 or Bacillus_pseudomycoides_Rock3_17__.RAST.CDS.989) or (Bacillus_pseudomycoides_Rock3_17__.RAST.CDS.5238 or Bacillus_pseudomycoides_Rock3_17__.RAST.CDS.208 or Bacillus_pseudomycoides_Rock3_17__.RAST.CDS.3008 or Bacillus_pseudomycoides_Rock3_17__.RAST.CDS.993 or Bacillus_pseudomycoides_Rock3_17__.RAST.CDS.175 or Bacillus_pseudomycoides_Rock3_17__.RAST.CDS.173 or Bacillus_pseudomycoides_Rock3_17__.RAST.CDS.1779 or Bacillus_pseudomycoides_Rock3_17__.RAST.CDS.757 or Bacillus_pseudomycoides_Rock3_17__.RAST.CDS.1611 or Bacillus_pseudomycoides_Rock3_17__.RAST.CDS.2402 or Bacillus_pseudomycoides_Rock3_17__.RAST.CDS.986 or Bacillus_pseudomycoides_Rock3_17__.RAST.CDS.3007 or Bacillus_pseudomycoides_Rock3_17__.RAST.CDS.2487 or Bacillus_pseudomycoides_Rock3_17__.RAST.CDS.3009)

20. Transport of Alanine via Pat4
   L-alanine [extracellular space] ⇌ L-alanine [cytosol]
   Genes: 526999.3.1347.peg

21. L-alanyl-L-threonine transport via ABC system
   L-alanyl-L-threonine [extracellular space] + ATP [cytosol] + H2O [cytosol] → ADP [cytosol] + L-alanyl-L-threonine [cytosol] + H+ [cytosol] + phosphate [cytosol]
   Genes: (Bacillus_pseudomycoides_Rock3_17__.RAST.CDS.990 or Bacillus_pseudomycoides_Rock3_17__.RAST.CDS.212) or (Bacillus_pseudomycoides_Rock3_17__.RAST.CDS.6112 or Bacillus_pseudomycoides_Rock3_17__.RAST.CDS.4324 or Bacillus_pseudomycoides_Rock3_17__.RAST.CDS.1836 or Bacillus_pseudomycoides_Rock3_17__.RAST.CDS.988 or Bacillus_pseudomycoides_Rock3_17__.RAST.CDS.722) or (Bacillus_pseudomycoides_Rock3_17__.RAST.CDS.989 or Bacillus_pseudomycoides_Rock3_17__.RAST.CDS.211) or (Bacillus_pseudomycoides_Rock3_17__.RAST.CDS.3009 or Bacillus_pseudomycoides_Rock3_17__.RAST.CDS.986 or Bacillus_pseudomycoides_Rock3_17__.RAST.CDS.3007 or Bacillus_pseudomycoides_Rock3_17__.RAST.CDS.2487 or Bacillus_pseudomycoides_Rock3_17__.RAST.CDS.2402 or Bacillus_pseudomycoides_Rock3_17__.RAST.CDS.175 or Bacillus_pseudomycoides_Rock3_17__.RAST.CDS.993 or Bacillus_pseudomycoides_Rock3_17__.RAST.CDS.5238 or Bacillus_pseudomycoides_Rock3_17__.RAST.CDS.208 or Bacillus_pseudomycoides_Rock3_17__.RAST.CDS.3008 or Bacillus_pseudomycoides_Rock3_17__.RAST.CDS.1611 or Bacillus_pseudomycoides_Rock3_17__.RAST.CDS.757 or Bacillus_pseudomycoides_Rock3_17__.RAST.CDS.1779 or Bacillus_pseudomycoides_Rock3_17__.RAST.CDS.173)

22. L-alanine transport in via proton symport
   L-alanine [extracellular space] + H+ [extracellular space] → L-alanine [cytosol] + H+ [cytosol]

23. Alanine-Sodium Symporter
   L-alanine [extracellular space] + Sodium [extracellular space] → L-alanine [cytosol] + Sodium [cytosol]
   Genes: Bacillus_pseudomycoides_Rock3_17__.RAST.CDS.2424 or Bacillus_pseudomycoides_Rock3_17__.RAST.CDS.627 or Bacillus_pseudomycoides_Rock3_17__.RAST.CDS.1174 or Bacillus_pseudomycoides_Rock3_17__.RAST.CDS.4701

24. arbutin transport via PEP:Pyr PTS
   Arbutin [extracellular space] + Phosphoenolpyruvate [cytosol] → Arbutin 6-phosphate [cytosol] + Pyruvate [cytosol]
   Genes: unknown genes and Bacillus_pseudomycoides_Rock3_17__.RAST.CDS.3597 and unknown genes

25. L-arabinose transport via ABC system, EC 3.6.3.17
   L-arabinose [extracellular space] + ATP [cytosol] + H2O [cytosol] → ADP [cytosol] + L-arabinose [cytosol] + H+ [cytosol] + phosphate [cytosol]
   Genes: Bacillus_pseudomycoides_Rock3_17__.RAST.CDS.5257

26. L arginine transport in via proton symport
   L-arginine [extracellular space] + H+ [extracellular space] → L-arginine [cytosol] + H+ [cytosol]
   Genes: Bacillus_pseudomycoides_Rock3_17__.RAST.CDS.622 or Bacillus_pseudomycoides_Rock3_17__.RAST.CDS.646 or Bacillus_pseudomycoides_Rock3_17__.RAST.CDS.424

27. Y+Lat2 Utilized Transport
   L-arginine [extracellular space] + Ornithine [cytosol] ⇌ L-arginine [cytosol] + Ornithine [extracellular space]
   Genes: 526999.3.13.peg

28. arsenobetaine transport in via ABC system
   Arsenobetaine [extracellular space] + ATP [cytosol] + H2O [cytosol] → ADP [cytosol] + Arsenobetaine [cytosol] + H+ [cytosol] + phosphate [cytosol]
   Genes: (Bacillus_pseudomycoides_Rock3_17__.RAST.CDS.2004 or Bacillus_pseudomycoides_Rock3_17__.RAST.CDS.2351) and (Bacillus_pseudomycoides_Rock3_17__.RAST.CDS.2004 or Bacillus_pseudomycoides_Rock3_17__.RAST.CDS.2353) and (Bacillus_pseudomycoides_Rock3_17__.RAST.CDS.2003 or Bacillus_pseudomycoides_Rock3_17__.RAST.CDS.2352)

29. arsenobetaine transport in via proton symport
   Arsenobetaine [extracellular space] + H+ [extracellular space] ⇌ Arsenobetaine [cytosol] + H+ [cytosol]
   Genes: Bacillus_pseudomycoides_Rock3_17__.RAST.CDS.4542

30. L-asparagine reversible transport via proton symport
   L-asparagine [extracellular space] + H+ [extracellular space] ⇌ L-asparagine [cytosol] + H+ [cytosol]

31. arsenite transport via diffusion
   arsenite [extracellular space] ⇌ arsenite [cytosol]
   Genes: Bacillus_pseudomycoides_Rock3_17__.RAST.CDS.2933 or Bacillus_pseudomycoides_Rock3_17__.RAST.CDS.4558 or Bacillus_pseudomycoides_Rock3_17__.RAST.CDS.4432

32. Arsenate transport via permease
   arsenate [extracellular space] ⇌ arsenate [cytosol]
   Genes: Bacillus_pseudomycoides_Rock3_17__.RAST.CDS.4432 or Bacillus_pseudomycoides_Rock3_17__.RAST.CDS.4558 or Bacillus_pseudomycoides_Rock3_17__.RAST.CDS.2933

33. Aspartate transport via proton symport (2 H) irreversible
   L-aspartate [extracellular space] + 2 H+ [extracellular space] → L-aspartate [cytosol] + 2 H+ [cytosol]
   Genes: Bacillus_pseudomycoides_Rock3_17__.RAST.CDS.4966

34. L-aspartate reversible transport via proton symport
   L-aspartate [extracellular space] + H+ [extracellular space] ⇌ L-aspartate [cytosol] + H+ [cytosol]
   Genes: Bacillus_pseudomycoides_Rock3_17__.RAST.CDS.1541 or Bacillus_pseudomycoides_Rock3_17__.RAST.CDS.1101

35. Transport of (R)-3-hydroxybutanoate [extraorganism-cytosol](passive)
   (R)-3-hydroxybutyrate [extracellular space] ⇌ (R)-3-hydroxybutyrate [cytosol]
   Genes: Bacillus_pseudomycoides_Rock3_17__.RAST.CDS.1952 or Bacillus_pseudomycoides_Rock3_17__.RAST.CDS.1954

36. R R butanediol transport inout via diffusion reversible
   R R 2 3 Butanediol [cytosol] ⇌ R R 2 3 Butanediol [extracellular space]

37. Biotin transport via ABC system
   ATP [cytosol] + Biotin [extracellular space] + H2O [cytosol] → ADP [cytosol] + Biotin [cytosol] + H+ [cytosol] + phosphate [cytosol]
   Genes: 526999.3.267_16.peg or 526999.3.4386_16.peg or 526999.3.5716_16.peg

38. Benzamide transport via proton symport
   Benzamide [extracellular space] + H+ [extracellular space] ⇌ Benzamide [cytosol] + H+ [cytosol]

39. beta-glucuronidase reaction product export Benzoate
   benzoate [cytosol] → benzoate [extracellular space]

40. Calcium transport via proton antiport, irreversible
   calcium(2+) [extracellular space] + H+ [cytosol] → calcium(2+) [cytosol] + H+ [extracellular space]
   Genes: Bacillus_pseudomycoides_Rock3_17__.RAST.CDS.410

41. cadmium transport out via ABC system, EC 3.6.3.3, 3.6.3.46
   ATP [cytosol] + Cadmium [cytosol] + H2O [cytosol] → ADP [cytosol] + Cadmium [extracellular space] + H+ [cytosol] + phosphate [cytosol]
   Genes: Bacillus_pseudomycoides_Rock3_17__.RAST.CDS.573 or Bacillus_pseudomycoides_Rock3_17__.RAST.CDS.399

42. cadmium transport out via antiport, reversible
   Cadmium [cytosol] + H+ [extracellular space] + potassium [extracellular space] ⇌ Cadmium [extracellular space] + H+ [cytosol] + potassium [cytosol]
   Genes: Bacillus_pseudomycoides_Rock3_17__.RAST.CDS.1502 or Bacillus_pseudomycoides_Rock3_17__.RAST.CDS.1501

43. potassium transport via uniport reversible (facilitated diffusion)
   potassium [extracellular space] ⇌ potassium [cytosol]

44. potassium proton antiporter irreversible
   H+ [extracellular space] + potassium [cytosol] → H+ [cytosol] + potassium [extracellular space]
   Genes: Bacillus_pseudomycoides_Rock3_17__.RAST.CDS.1223 or Bacillus_pseudomycoides_Rock3_17__.RAST.CDS.1232 or Bacillus_pseudomycoides_Rock3_17__.RAST.CDS.3510

45. H+/K+ Gastric/Non-Gastric P-ATPase And ABC ATPase, EC 3.6.3.10, 3.6.3.12
   ATP [cytosol] + H2O [cytosol] + potassium [extracellular space] → ADP [cytosol] + H+ [extracellular space] + potassium [cytosol] + phosphate [cytosol]
   Genes: Bacillus_pseudomycoides_Rock3_17__.RAST.CDS.679 or (Bacillus_pseudomycoides_Rock3_17__.RAST.CDS.1523 or Bacillus_pseudomycoides_Rock3_17__.RAST.CDS.678) or Bacillus_pseudomycoides_Rock3_17__.RAST.CDS.680

46. Zinc transport out via antiport
   H+ [extracellular space] + potassium [extracellular space] + Zinc [cytosol] ⇌ H+ [cytosol] + potassium [cytosol] + Zinc [extracellular space]
   Genes: Bacillus_pseudomycoides_Rock3_17__.RAST.CDS.1502 or Bacillus_pseudomycoides_Rock3_17__.RAST.CDS.1501

47. zinc transport via ABC system, EC 3.6.3.5
   ATP [cytosol] + H2O [cytosol] + Zinc [extracellular space] → ADP [cytosol] + H+ [cytosol] + phosphate [cytosol] + Zinc [cytosol]
   Genes: Bacillus_pseudomycoides_Rock3_17__.RAST.CDS.3776 and Bacillus_pseudomycoides_Rock3_17__.RAST.CDS.3775 and Bacillus_pseudomycoides_Rock3_17__.RAST.CDS.1774

48. cellobiose transport via PEPPyr PTS
   cellobiose [extracellular space] + Phosphoenolpyruvate [cytosol] → 6-Phospho-beta-D-glucosyl-(1,4)-D-glucose [cytosol] + Pyruvate [cytosol]
   Genes: ((Bacillus_pseudomycoides_Rock3_17__.RAST.CDS.4575 or Bacillus_pseudomycoides_Rock3_17__.RAST.CDS.4569) and (Bacillus_pseudomycoides_Rock3_17__.RAST.CDS.4576 or Bacillus_pseudomycoides_Rock3_17__.RAST.CDS.4570)) or (Bacillus_pseudomycoides_Rock3_17__.RAST.CDS.4574 or Bacillus_pseudomycoides_Rock3_17__.RAST.CDS.4568)

49. L-cysteinylglycine transport via ABC system
   ATP [cytosol] + L-cysteinylglycine [extracellular space] + H2O [cytosol] → ADP [cytosol] + L-cysteinylglycine [cytosol] + H+ [cytosol] + phosphate [cytosol]
   Genes: (Bacillus_pseudomycoides_Rock3_17__.RAST.CDS.990 or Bacillus_pseudomycoides_Rock3_17__.RAST.CDS.212) or (Bacillus_pseudomycoides_Rock3_17__.RAST.CDS.6112 or Bacillus_pseudomycoides_Rock3_17__.RAST.CDS.4324 or Bacillus_pseudomycoides_Rock3_17__.RAST.CDS.1836 or Bacillus_pseudomycoides_Rock3_17__.RAST.CDS.988 or Bacillus_pseudomycoides_Rock3_17__.RAST.CDS.722) or (Bacillus_pseudomycoides_Rock3_17__.RAST.CDS.211 or Bacillus_pseudomycoides_Rock3_17__.RAST.CDS.989) or (Bacillus_pseudomycoides_Rock3_17__.RAST.CDS.986 or Bacillus_pseudomycoides_Rock3_17__.RAST.CDS.3007 or Bacillus_pseudomycoides_Rock3_17__.RAST.CDS.2487 or Bacillus_pseudomycoides_Rock3_17__.RAST.CDS.2402 or Bacillus_pseudomycoides_Rock3_17__.RAST.CDS.3009 or Bacillus_pseudomycoides_Rock3_17__.RAST.CDS.993 or Bacillus_pseudomycoides_Rock3_17__.RAST.CDS.208 or Bacillus_pseudomycoides_Rock3_17__.RAST.CDS.5238 or Bacillus_pseudomycoides_Rock3_17__.RAST.CDS.3008 or Bacillus_pseudomycoides_Rock3_17__.RAST.CDS.175 or Bacillus_pseudomycoides_Rock3_17__.RAST.CDS.1779 or Bacillus_pseudomycoides_Rock3_17__.RAST.CDS.173 or Bacillus_pseudomycoides_Rock3_17__.RAST.CDS.1611 or Bacillus_pseudomycoides_Rock3_17__.RAST.CDS.757)

50. CO2 Transporter via Diffusion
   CO2 [extracellular space] ⇌ CO2 [cytosol]

51. cobalt transport in/out via permease (no H+)
   Co2+ [cytosol] ⇌ Co2+ [extracellular space]
   Genes: Bacillus_pseudomycoides_Rock3_17__.RAST.CDS.3561 or Bacillus_pseudomycoides_Rock3_17__.RAST.CDS.1788

52. Crotono-betaine ABC transport
   ATP [cytosol] + crotonobetaine [extracellular space] + H2O [cytosol] → ADP [cytosol] + crotonobetaine [cytosol] + H+ [cytosol] + phosphate [cytosol]
   Genes: (Bacillus_pseudomycoides_Rock3_17__.RAST.CDS.2351 or Bacillus_pseudomycoides_Rock3_17__.RAST.CDS.2004) and (Bacillus_pseudomycoides_Rock3_17__.RAST.CDS.2003 or Bacillus_pseudomycoides_Rock3_17__.RAST.CDS.2352) and (Bacillus_pseudomycoides_Rock3_17__.RAST.CDS.2004 or Bacillus_pseudomycoides_Rock3_17__.RAST.CDS.2353)

53. L-cysteine reversible transport via proton symport
   L-cysteine [extracellular space] + H+ [extracellular space] ⇌ L-cysteine [cytosol] + H+ [cytosol]

54. Cytidine Transport in via Proton Symport, Reversible
   Cytidine [extracellular space] + H+ [extracellular space] ⇌ Cytidine [cytosol] + H+ [cytosol]
   Genes: Bacillus_pseudomycoides_Rock3_17__.RAST.CDS.4397 or Bacillus_pseudomycoides_Rock3_17__.RAST.CDS.567 or Bacillus_pseudomycoides_Rock3_17__.RAST.CDS.4398

55. deoxyadenosine transport in via proton symport reversible
   2-deoxyadenosine [extracellular space] + H+ [extracellular space] ⇌ 2-deoxyadenosine [cytosol] + H+ [cytosol]
   Genes: (Bacillus_pseudomycoides_Rock3_17__.RAST.CDS.4398 or Bacillus_pseudomycoides_Rock3_17__.RAST.CDS.567 or Bacillus_pseudomycoides_Rock3_17__.RAST.CDS.4397) and unknown gene

56. D-Alanine Transport via Proton Symport
   D-alanine [extracellular space] + H+ [extracellular space] ⇌ D-alanine [cytosol] + H+ [cytosol]
   Genes: Bacillus_pseudomycoides_Rock3_17__.RAST.CDS.635 or (Bacillus_pseudomycoides_Rock3_17__.RAST.CDS.635 and unknown gene)

57. deoxycytidine transport in via proton symport reversible
   Deoxycytidine [extracellular space] + H+ [extracellular space] ⇌ Deoxycytidine [cytosol] + H+ [cytosol]
   Genes: Bacillus_pseudomycoides_Rock3_17__.RAST.CDS.4398 or Bacillus_pseudomycoides_Rock3_17__.RAST.CDS.4397 or Bacillus_pseudomycoides_Rock3_17__.RAST.CDS.567

58. Dextrin uptake via ABC transporter
   ATP [cytosol] + Dextrin [extracellular space] + H2O [cytosol] → ADP [cytosol] + Dextrin [cytosol] + H+ [cytosol] + phosphate [cytosol]

59. Gemcitabine (2,2-difluorodeoxycytidine) Purine nucleoside ABC transporter
   ATP [cytosol] + Gemcitabine [extracellular space] + H2O [cytosol] → ADP [cytosol] + Gemcitabine [cytosol] + H+ [cytosol] + phosphate [cytosol]

60. 2,2-Difluorodeoxyuridine export
   2,2-Difluorodeoxyuridine [cytosol] → 2,2-Difluorodeoxyuridine [extracellular space]

61. deoxyguanosine transport in via proton symport
   Deoxyguanosine [extracellular space] + H+ [extracellular space] → Deoxyguanosine [cytosol] + H+ [cytosol]
   Genes: Bacillus_pseudomycoides_Rock3_17__.RAST.CDS.567 or Bacillus_pseudomycoides_Rock3_17__.RAST.CDS.4397 or Bacillus_pseudomycoides_Rock3_17__.RAST.CDS.4398

62. deoxyinosine transport in via proton symport
   Deoxyinosine [extracellular space] + H+ [extracellular space] → Deoxyinosine [cytosol] + H+ [cytosol]
   Genes: Bacillus_pseudomycoides_Rock3_17__.RAST.CDS.4398 or Bacillus_pseudomycoides_Rock3_17__.RAST.CDS.567 or Bacillus_pseudomycoides_Rock3_17__.RAST.CDS.4397

63. Deoxyribose transport via ABC system
   ATP [cytosol] + 2-deoxy-D-ribose [extracellular space] + H2O [cytosol] → ADP [cytosol] + 2-deoxy-D-ribose [cytosol] + H+ [cytosol] + phosphate [cytosol]
   Genes: Bacillus_pseudomycoides_Rock3_17__.RAST.CDS.607 and Bacillus_pseudomycoides_Rock3_17__.RAST.CDS.608 and Bacillus_pseudomycoides_Rock3_17__.RAST.CDS.606 and Bacillus_pseudomycoides_Rock3_17__.RAST.CDS.609

64. d_Serine transport via proton symport
   H+ [extracellular space] + D-serine [extracellular space] ⇌ H+ [cytosol] + D-serine [cytosol]
   Genes: Bacillus_pseudomycoides_Rock3_17__.RAST.CDS.635

65. deoxyuridine transport in via proton symport
   Deoxyuridine [extracellular space] + H+ [extracellular space] → Deoxyuridine [cytosol] + H+ [cytosol]
   Genes: Bacillus_pseudomycoides_Rock3_17__.RAST.CDS.4398 or Bacillus_pseudomycoides_Rock3_17__.RAST.CDS.4397 or Bacillus_pseudomycoides_Rock3_17__.RAST.CDS.567

66. D-Lactate Transport via Proton Symport
   H+ [extracellular space] + D-lactate [extracellular space] ⇌ H+ [cytosol] + D-lactate [cytosol]

67. ethanol reversible transport via proton symport
   Ethanol [extracellular space] + H+ [extracellular space] ⇌ Ethanol [cytosol] + H+ [cytosol]

68. iron (II) transport via ABC system
   ATP [cytosol] + Fe2+ [extracellular space] + H2O [cytosol] → ADP [cytosol] + Fe2+ [cytosol] + H+ [cytosol] + phosphate [cytosol]
   Genes: Bacillus_pseudomycoides_Rock3_17__.RAST.CDS.4334 or Bacillus_pseudomycoides_Rock3_17__.RAST.CDS.654 or Bacillus_pseudomycoides_Rock3_17__.RAST.CDS.653

69. iron (III) transport via ABC system, EC 3.6.3.30
   ATP [cytosol] + Fe3+ [extracellular space] + H2O [cytosol] → ADP [cytosol] + Fe3+ [cytosol] + H+ [cytosol] + phosphate [cytosol]

70. Ferrichrome transport via ABC module
   ATP [cytosol] + Ferrichrome [extracellular space] + H2O [cytosol] → ADP [cytosol] + Ferrichrome [cytosol] + H+ [cytosol] + phosphate [cytosol]
   Genes: unknown genes and (Bacillus_pseudomycoides_Rock3_17__.RAST.CDS.4890 or Bacillus_pseudomycoides_Rock3_17__.RAST.CDS.286) and unknown gene

71. iron (III) dicitrate transport via ABC system
   ATP [cytosol] + 2 Citrate [extracellular space] + Fe3+ [extracellular space] + H2O [cytosol] → ADP [cytosol] + 2 Citrate [cytosol] + Fe3+ [cytosol] + H+ [cytosol] + phosphate [cytosol]
   Genes: Bacillus_pseudomycoides_Rock3_17__.RAST.CDS.1983

72. Folate Transport by ABCa11
   ATP [cytosol] + Folate [cytosol] + H2O [cytosol] → ADP [cytosol] + Folate [extracellular space] + H+ [cytosol] + phosphate [cytosol]
   Genes: 526999.3.3183_27.peg or 526999.3.3184_27.peg or 526999.3.3185_26.peg

73. formate transport in via proton symport
   Formate [extracellular space] + H+ [extracellular space] ⇌ Formate [cytosol] + H+ [cytosol]
   Genes: Bacillus_pseudomycoides_Rock3_17__.RAST.CDS.3216 or Bacillus_pseudomycoides_Rock3_17__.RAST.CDS.1727

74. D-fructose transport via PEP:Pyr PTS
   D-Fructose [extracellular space] + Phosphoenolpyruvate [cytosol] → D-Fructose 1-phosphate [cytosol] + Pyruvate [cytosol]
   Genes: unknown gene and Bacillus_pseudomycoides_Rock3_17__.RAST.CDS.3159 and Bacillus_pseudomycoides_Rock3_17__.RAST.CDS.3597 and Bacillus_pseudomycoides_Rock3_17__.RAST.CDS.3159 and Bacillus_pseudomycoides_Rock3_17__.RAST.CDS.3159

75. Galactitol transport via PEP:Pyr PTS
   galactitol [extracellular space] + Phosphoenolpyruvate [cytosol] → Galactitol 1-phosphate [cytosol] + Pyruvate [cytosol]
   Genes: unknown genes and Bacillus_pseudomycoides_Rock3_17__.RAST.CDS.3597 and unknown gene

76. Galactose Transport (Uniport)
   D-Galactose [extracellular space] ⇌ D-Galactose [cytosol]

77. D-glucosamine transport via PEP:Pyr PTS
   D-Glucosamine [extracellular space] + Phosphoenolpyruvate [cytosol] → D-Glucosamine 6-phosphate [cytosol] + Pyruvate [cytosol]
   Genes: Bacillus_pseudomycoides_Rock3_17__.RAST.CDS.3597 and unknown gene

78. gbbtn[c] ABC transport
   ATP [cytosol] + gamma-butyrobetaine [extracellular space] + H2O [cytosol] → ADP [cytosol] + gamma-butyrobetaine [cytosol] + H+ [cytosol] + phosphate [cytosol]
   Genes: (Bacillus_pseudomycoides_Rock3_17__.RAST.CDS.2352 or Bacillus_pseudomycoides_Rock3_17__.RAST.CDS.2003) and (Bacillus_pseudomycoides_Rock3_17__.RAST.CDS.2353 or Bacillus_pseudomycoides_Rock3_17__.RAST.CDS.2004) and (Bacillus_pseudomycoides_Rock3_17__.RAST.CDS.2351 or Bacillus_pseudomycoides_Rock3_17__.RAST.CDS.2004)

79. Glycoaldehydye reversible transport
   glycolaldehyde [extracellular space] ⇌ glycolaldehyde [cytosol]

80. D-glucose transport via ABC system, EC 3.6.3.17
   ATP [cytosol] + D-glucose [extracellular space] + H2O [cytosol] → ADP [cytosol] + D-glucose [cytosol] + H+ [cytosol] + phosphate [cytosol]
   Genes: Bacillus_pseudomycoides_Rock3_17__.RAST.CDS.5257

81. D-glucose transport via PEP:Pyr PTS
   D-glucose [extracellular space] + Phosphoenolpyruvate [cytosol] → D-Glucose 6-phosphate [cytosol] + Pyruvate [cytosol]
   Genes: (Bacillus_pseudomycoides_Rock3_17__.RAST.CDS.3595 and (Bacillus_pseudomycoides_Rock3_17__.RAST.CDS.4829 or Bacillus_pseudomycoides_Rock3_17__.RAST.CDS.3595) and Bacillus_pseudomycoides_Rock3_17__.RAST.CDS.3595) or (Bacillus_pseudomycoides_Rock3_17__.RAST.CDS.3595 and (Bacillus_pseudomycoides_Rock3_17__.RAST.CDS.3595 or Bacillus_pseudomycoides_Rock3_17__.RAST.CDS.4829) and Bacillus_pseudomycoides_Rock3_17__.RAST.CDS.3597 and Bacillus_pseudomycoides_Rock3_17__.RAST.CDS.3595 and unknown gene) or (Bacillus_pseudomycoides_Rock3_17__.RAST.CDS.352 and Bacillus_pseudomycoides_Rock3_17__.RAST.CDS.352)

82. L-glutamate transport via proton symport, reversible
   L-glutamate [extracellular space] + H+ [extracellular space] ⇌ L-glutamate [cytosol] + H+ [cytosol]
   Genes: Bacillus_pseudomycoides_Rock3_17__.RAST.CDS.1541 or Bacillus_pseudomycoides_Rock3_17__.RAST.CDS.1101

83. Glycyl-L-asparagine transport via ABC system
   ATP [cytosol] + Glycyl-L-asparagine [extracellular space] + H2O [cytosol] → ADP [cytosol] + Glycyl-L-asparagine [cytosol] + H+ [cytosol] + phosphate [cytosol]
   Genes: (Bacillus_pseudomycoides_Rock3_17__.RAST.CDS.990 or Bacillus_pseudomycoides_Rock3_17__.RAST.CDS.212) or (Bacillus_pseudomycoides_Rock3_17__.RAST.CDS.1836 or Bacillus_pseudomycoides_Rock3_17__.RAST.CDS.4324 or Bacillus_pseudomycoides_Rock3_17__.RAST.CDS.6112 or Bacillus_pseudomycoides_Rock3_17__.RAST.CDS.722 or Bacillus_pseudomycoides_Rock3_17__.RAST.CDS.988) or (Bacillus_pseudomycoides_Rock3_17__.RAST.CDS.211 or Bacillus_pseudomycoides_Rock3_17__.RAST.CDS.989) or (Bacillus_pseudomycoides_Rock3_17__.RAST.CDS.3007 or Bacillus_pseudomycoides_Rock3_17__.RAST.CDS.986 or Bacillus_pseudomycoides_Rock3_17__.RAST.CDS.2487 or Bacillus_pseudomycoides_Rock3_17__.RAST.CDS.2402 or Bacillus_pseudomycoides_Rock3_17__.RAST.CDS.3009 or Bacillus_pseudomycoides_Rock3_17__.RAST.CDS.1779 or Bacillus_pseudomycoides_Rock3_17__.RAST.CDS.173 or Bacillus_pseudomycoides_Rock3_17__.RAST.CDS.1611 or Bacillus_pseudomycoides_Rock3_17__.RAST.CDS.757 or Bacillus_pseudomycoides_Rock3_17__.RAST.CDS.993 or Bacillus_pseudomycoides_Rock3_17__.RAST.CDS.5238 or Bacillus_pseudomycoides_Rock3_17__.RAST.CDS.3008 or Bacillus_pseudomycoides_Rock3_17__.RAST.CDS.208 or Bacillus_pseudomycoides_Rock3_17__.RAST.CDS.175)

84. Glycyl-L-aspartate transport via ABC system
   ATP [cytosol] + Glycyl-L-aspartate [extracellular space] + H2O [cytosol] → ADP [cytosol] + Glycyl-L-aspartate [cytosol] + H+ [cytosol] + phosphate [cytosol]
   Genes: (Bacillus_pseudomycoides_Rock3_17__.RAST.CDS.990 or Bacillus_pseudomycoides_Rock3_17__.RAST.CDS.212) or (Bacillus_pseudomycoides_Rock3_17__.RAST.CDS.988 or Bacillus_pseudomycoides_Rock3_17__.RAST.CDS.722 or Bacillus_pseudomycoides_Rock3_17__.RAST.CDS.6112 or Bacillus_pseudomycoides_Rock3_17__.RAST.CDS.4324 or Bacillus_pseudomycoides_Rock3_17__.RAST.CDS.1836) or (Bacillus_pseudomycoides_Rock3_17__.RAST.CDS.211 or Bacillus_pseudomycoides_Rock3_17__.RAST.CDS.989) or (Bacillus_pseudomycoides_Rock3_17__.RAST.CDS.2402 or Bacillus_pseudomycoides_Rock3_17__.RAST.CDS.3007 or Bacillus_pseudomycoides_Rock3_17__.RAST.CDS.986 or Bacillus_pseudomycoides_Rock3_17__.RAST.CDS.2487 or Bacillus_pseudomycoides_Rock3_17__.RAST.CDS.3009 or Bacillus_pseudomycoides_Rock3_17__.RAST.CDS.173 or Bacillus_pseudomycoides_Rock3_17__.RAST.CDS.1779 or Bacillus_pseudomycoides_Rock3_17__.RAST.CDS.757 or Bacillus_pseudomycoides_Rock3_17__.RAST.CDS.1611 or Bacillus_pseudomycoides_Rock3_17__.RAST.CDS.5238 or Bacillus_pseudomycoides_Rock3_17__.RAST.CDS.3008 or Bacillus_pseudomycoides_Rock3_17__.RAST.CDS.208 or Bacillus_pseudomycoides_Rock3_17__.RAST.CDS.993 or Bacillus_pseudomycoides_Rock3_17__.RAST.CDS.175)

85. Glycine betaine transport via ABC system
   ATP [cytosol] + glycine betaine [extracellular space] + H2O [cytosol] → ADP [cytosol] + glycine betaine [cytosol] + H+ [cytosol] + phosphate [cytosol]
   Genes: ((Bacillus_pseudomycoides_Rock3_17__.RAST.CDS.2351 or Bacillus_pseudomycoides_Rock3_17__.RAST.CDS.2004) and (Bacillus_pseudomycoides_Rock3_17__.RAST.CDS.2352 or Bacillus_pseudomycoides_Rock3_17__.RAST.CDS.2003) and (Bacillus_pseudomycoides_Rock3_17__.RAST.CDS.2353 or Bacillus_pseudomycoides_Rock3_17__.RAST.CDS.2004)) or (Bacillus_pseudomycoides_Rock3_17__.RAST.CDS.2352 or Bacillus_pseudomycoides_Rock3_17__.RAST.CDS.2003)

86. Glycine betaine transport via proton symport, reversible
   glycine betaine [extracellular space] + H+ [extracellular space] ⇌ glycine betaine [cytosol] + H+ [cytosol]
   Genes: Bacillus_pseudomycoides_Rock3_17__.RAST.CDS.4542

87. sn-Glycerol 3-phosphate transport via ABC system, EC 3.6.3.20
   ATP [cytosol] + Glycerol 3-phosphate [extracellular space] + H2O [cytosol] → ADP [cytosol] + Glycerol 3-phosphate [cytosol] + H+ [cytosol] + phosphate [cytosol]
   Genes: Bacillus_pseudomycoides_Rock3_17__.RAST.CDS.518 or Bacillus_pseudomycoides_Rock3_17__.RAST.CDS.521 or Bacillus_pseudomycoides_Rock3_17__.RAST.CDS.520 or Bacillus_pseudomycoides_Rock3_17__.RAST.CDS.519

88. glycerol-3-phosphate transport in via proton symport irreversible
   Glycerol 3-phosphate [extracellular space] + H+ [extracellular space] → Glycerol 3-phosphate [cytosol] + H+ [cytosol]
   Genes: Bacillus_pseudomycoides_Rock3_17__.RAST.CDS.614

89. Gly-Cys ABC transporter
   ATP [cytosol] + Gly-Cys [extracellular space] + H2O [cytosol] → ADP [cytosol] + Gly-Cys [cytosol] + H+ [cytosol] + phosphate [cytosol]
   Genes: (Bacillus_pseudomycoides_Rock3_17__.RAST.CDS.212 or Bacillus_pseudomycoides_Rock3_17__.RAST.CDS.990) or (Bacillus_pseudomycoides_Rock3_17__.RAST.CDS.4324 or Bacillus_pseudomycoides_Rock3_17__.RAST.CDS.6112 or Bacillus_pseudomycoides_Rock3_17__.RAST.CDS.1836 or Bacillus_pseudomycoides_Rock3_17__.RAST.CDS.988 or Bacillus_pseudomycoides_Rock3_17__.RAST.CDS.722) or (Bacillus_pseudomycoides_Rock3_17__.RAST.CDS.211 or Bacillus_pseudomycoides_Rock3_17__.RAST.CDS.989) or (Bacillus_pseudomycoides_Rock3_17__.RAST.CDS.175 or Bacillus_pseudomycoides_Rock3_17__.RAST.CDS.208 or Bacillus_pseudomycoides_Rock3_17__.RAST.CDS.5238 or Bacillus_pseudomycoides_Rock3_17__.RAST.CDS.3008 or Bacillus_pseudomycoides_Rock3_17__.RAST.CDS.993 or Bacillus_pseudomycoides_Rock3_17__.RAST.CDS.757 or Bacillus_pseudomycoides_Rock3_17__.RAST.CDS.1611 or Bacillus_pseudomycoides_Rock3_17__.RAST.CDS.1779 or Bacillus_pseudomycoides_Rock3_17__.RAST.CDS.173 or Bacillus_pseudomycoides_Rock3_17__.RAST.CDS.3009 or Bacillus_pseudomycoides_Rock3_17__.RAST.CDS.2402 or Bacillus_pseudomycoides_Rock3_17__.RAST.CDS.3007 or Bacillus_pseudomycoides_Rock3_17__.RAST.CDS.2487 or Bacillus_pseudomycoides_Rock3_17__.RAST.CDS.986)